# Cardiolipin Biosynthesis CL(20:3(11Z,14Z,17Z)/18:1(9Z)/20:3(11Z,14Z,17Z)/20:2(11Z,14Z)) (SMP0240809)

Organism: Homo sapiens
Category: Metabolite Pathway / Metabolic

## Summary
Cardiolipin (CL) is an important component of the inner mitochondrial membrane where it constitutes about 20% of the total lipid composition. It is essential for the optimal function of numerous enzymes that are involved in mitochondrial energy metabolism (Wikipedia). Cardiolipin biosynthesis occurs mainly in the mitochondria, but there also exists an alternative synthesis route for CDP-diacylglycerol that takes place in the endoplasmic reticulum. This second route may supplement this pathway. All membrane-localized enzymes are coloured dark green in the image. First, dihydroxyacetone phosphate (or glycerone phosphate) from glycolysis is used by the cytosolic enzyme glycerol-3-phosphate dehydrogenase [NAD(+)] to synthesize sn-glycerol 3-phosphate. Second, the mitochondrial outer membrane enzyme glycerol-3-phosphate acyltransferase esterifies an acyl-group to the sn-1 position of sn-glycerol 3-phosphate to form 1-acyl-sn-glycerol 3-phosphate (lysophosphatidic acid or LPA). Third, the enzyme 1-acyl-sn-glycerol-3-phosphate acyltransferase converts LPA into phosphatidic acid (PA or 1,2-diacyl-sn-glycerol 3-phosphate) by esterifying an acyl-group to the sn-2 position of the glycerol backbone. PA is then transferred to the inner mitochondrial membrane to continue cardiolipin synthesis. Fourth, magnesium-dependent phosphatidate cytidylyltransferase catalyzes the conversion of PA into CDP-diacylglycerol. Fifth, CDP-diacylglycerol--glycerol-3-phosphate 3-phosphatidyltransferase synthesizes phosphatidylglycerophosphate (PGP). Sixth, phosphatidylglycerophosphatase and protein-tyrosine phosphatase dephosphorylates PGP to form phosphatidylglycerol (PG). Last, cardiolipin synthase catalyzes the synthesis of cardiolipin by transferring a phosphatidyl group from a second CDP-diacylglycerol to PG. It requires a divalent metal cation cofactor.

## Proteins
Glycerol-3-phosphate dehydrogenase [NAD(+)], cytoplasmic (GPD1, P21695); 1-Acyl-sn-glycerol-3-phosphate acyltransferase epsilon (AGPAT5, Q9NUQ2); Phosphatidate cytidylyltransferase 2 (CDS2, O95674); CDP-diacylglycerol--glycerol-3-phosphate 3-phosphatidyltransferase, mitochondrial (PGS1, Q32NB8); Phosphatidylglycerophosphatase and protein-tyrosine phosphatase 1 (PTPMT1, Q8WUK0); Cardiolipin synthase (CRLS1, Q9UJA2); Glycerol-3-phosphate acyltransferase

## Genes in the diagram
GPAM

## Metabolites
Coenzyme A; Cytidine monophosphate; Cytidine triphosphate; Dihydroxyacetone phosphate; Eicosatrienoyl-CoA; Glycerol 3-phosphate; Hydrogen Ion; NAD; NADH; Oleoyl-CoA; PG(16:0/16:0); Phosphate; Pyrophosphate; Water

## Reactions among these elements
1. Dihydroxyacetone phosphate + NADH => Glycerol 3-phosphate + NAD; enzyme: Glycerol-3-phosphate dehydrogenase [NAD(+)], cytoplasmic (GPD1)

## References
PMID 16678169, PMID 21173190, PMID 22409430, PMID 16460752, PMID 24549054, PMID 7772607, PMID 14702039, PMID 17974005